# Sphingolipid metabolism - Enterobacter sp. PGRG2
KEGG pathway enj00600
Organism: Enterobacter sp. PGRG2 (Prokaryotes > Bacteria > Enterobacteria > Enterobacter)
The steps and any description are KEGG's general ones. This genome's genes are matched to them by orthology.
Class: Metabolism > Lipid metabolism

Reactions:
- Digalactosylceramide => Galactosylceramide. Digalactosylceramide + H2O <=> Galactosylceramide + D-Galactose (R04019, EC 3.2.1.22). Catalysed by alpha-galactosidase: QRD42_05220.
- Sulfatide => Galactosylceramide. Sulfatide + H2O <=> Galactosylceramide + Sulfate (R04856, EC 3.1.6.1). Catalysed by arylsulfatase: QRD42_09115.
- Lactosylceramide => Glucosylceramide. Lactosylceramide + H2O <=> Glucosylceramide + D-Galactose (R03355, EC 3.2.1.23). Catalysed by beta-galactosidase: QRD42_09750.
- alpha-D-Galactosyl-(1->4)-beta-D-galactosyl-(1->4)-beta-D-glucosyl-(1<->1)-ceramide => Lactosylceramide. alpha-D-Galactosyl-(1->4)-beta-D-galactosyl-(1->4)-beta-D-glucosyl-(1<->1)-ceramide + H2O <=> D-Galactose + Lactosylceramide (R03618, EC 3.2.1.22). Catalysed by alpha-galactosidase: QRD42_05220.
